N-GLYCAN METABOLISM in an organism or community that the file does not name
Subsystem of reduced_model_S38 (LewisLabUCSD/iCHO3K), a genome-scale metabolic model of an organism or community that the file does not name. It holds 30 reactions and 30 genes.

1. UDP-GlcNAc:betaGal beta-1,3-N-acetylglucosaminyltransferase 3, Golgi apparatus (B3GNT38g)
   udpgalactose + d-galactosyl-n-acylsphingosine → H+ + udp c9h11n2o12p2 + digalactosylceramide  (Golgi apparatus)
   Genes: A4galt

2. alpha-fucosidase, lysosomal (FUCASEly)
   h2o + pa6 → l-fucose + de-fuc form of pa6  (lysosome)
   Genes: Fuca1

3. glycosylasparaginase, lysosomal (GASNASEly)
   h2o + de-fuc form of pa6 → de-fuc form of pa6 (w/o peptide linkage) + protein-linked asparagine residue (n-glycosylation site)  (lysosome)
   Genes: Aga

4. endo-beta-N-acetylglucosaminidase, lysosomal (ENGASEly)
   h2o + de-fuc form of pa6 (w/o peptide linkage) → n-acetyl-d-glucosamine + de-fuc, reducing glcnac removed form of pa6 (w/o peptide linkage)  (lysosome)

5. sialidase, lysosomal (SIAASEly)
   2 h2o + de-fuc, reducing glcnac removed form of pa6 (w/o peptide linkage) → de-fuc, reducing glcnac removed, de-sia form of pa6 (w/o peptide linkage) + 2 n-acetylneuraminate  (lysosome)
   Genes: Galns and Glb1 and Neu1 and Ctsa

6. beta-galactosidase, lysosomal (GALASE1ly)
   2 h2o + de-fuc, reducing glcnac removed, de-sia form of pa6 (w/o peptide linkage) → de-fuc, reducing glcnac removed, de-sia, de-gal form of pa6 (w/o peptide linkage) + 2 d-galactose  (lysosome)
   Genes: (Galns and Glb1 and Ctsa) or (Glb1 and Ctsa)

7. beta-N-acetylhexosaminidase, lysosomal (AHEXASEly)
   2 h2o + de-fuc, reducing glcnac removed, de-sia, de-gal form of pa6 (w/o peptide linkage) → 2 n-acetyl-d-glucosamine + (alpha-d-mannosyl)2-beta-d-mannosyl-n-acetylglucosamine  (lysosome)
   Genes: LOC100756663 or LOC100756951 or LOC100766960 or Hexa or Hexd

8. alpha-mannosidase, lysosomal (A_MANASEly)
   2 h2o + (alpha-d-mannosyl)2-beta-d-mannosyl-n-acetylglucosamine → 2 d-mannose + beta-1,4-mannose-n-acetylglucosamine  (lysosome)
   Genes: Man2b1 or Man2b2

9. beta-mannosidase, lysosomal (B_MANNASEly)
   h2o + beta-1,4-mannose-n-acetylglucosamine → n-acetyl-d-glucosamine + d-mannose  (lysosome)
   Genes: Manba or LOC103159932

10. Glycolipid 1,6-alpha-D-mannosyltransferase (CHO) (G16MT)
   gdp-d-mannose + alpha-d-mannosyl-beta-d-mannosyl-diacylchitobiosyldiphosphodolichol → H+ + gdp c10h12n5o11p2 + (alpha-d-mannosyl)2-beta-d-mannosyl-diacetylchitobiosyldiphosphodolichol  (cytosol)

11. Glycolipid 1,2-alpha-D-mannosyltransferase (G12MT1)
   gdp-d-mannose + (alpha-d-mannosyl)2-beta-d-mannosyl-diacetylchitobiosyldiphosphodolichol → H+ + gdp c10h12n5o11p2 + (alpha-d-mannosyl)3-beta-d-mannosyl-diacetylchitodiphosphodolichol  (cytosol)
   Genes: Alg11 or LOC100765573

12. Glycolipid 1,2-alpha-D-mannosyltransferase (G12MT2)
   gdp-d-mannose + (alpha-d-mannosyl)3-beta-d-mannosyl-diacetylchitodiphosphodolichol → H+ + gdp c10h12n5o11p2 + (alpha-d-mannosyl)4-beta-d-mannosyl-diacetylchitobiosyldiphosphodolichol  (cytosol)
   Genes: Alg11 or LOC100765573

13. GAUGE-R06128
   gdp-d-mannose + (glcnac)2 (man)4 (pp-dol)1 ⇌ gdp c10h12n5o11p2 + (alpha-d-mannosyl)4-beta-d-mannosyl-diacetylchitobiosyldiphosphodolichol  (cytosol)

14. glycosylasparaginase, lysosomal (GASNASE2ly)
   h2o + n-acetyl-beta-d-glucosaminyl-1,2-alpha-d-mannosyl-1,3-(n-acetyl-beta-d-glucosaminyl-1,2-alpha-d-mannosyl-1,6)-(n-acetyl-beta-d-glucosaminyl-1,4)-beta-d-mannosyl-1,4-n-acetyl-beta-d-glucosaminyl-r → n2m2nmasn (w/o peptide linkage) + protein-linked asparagine residue (n-glycosylation site)  (lysosome)
   Genes: Aga

15. endo-beta-N-acetylglucosaminidase, lysosomal (ENGASE2ly)
   h2o + n2m2nmasn (w/o peptide linkage) → n-acetyl-d-glucosamine + reducing glcnac removed form of n2m2nmasn (w/o peptide)  (lysosome)

16. beta-N-acetylhexosaminidase, lysosomal (AHEXASE2ly)
   3 h2o + reducing glcnac removed form of n2m2nmasn (w/o peptide) → 3 n-acetyl-d-glucosamine + (alpha-d-mannosyl)2-beta-d-mannosyl-n-acetylglucosamine  (lysosome)
   Genes: LOC100756663 or LOC100756951 or LOC100766960 or Hexa or Hexd

17. GAUGE-R06238
   gdp-d-mannose + alpha-d-mannosyl-beta-d-mannosyl-diacylchitobiosyldiphosphodolichol ⇌ gdp c10h12n5o11p2 + (glcnac)2 (man)3 (pp-dol)1  (cytosol)
   Genes: Alg2

18. GDP-Man:Man3GlcNAc2-PP-dolichol alpha-1,2-mannosyltransferase (EC 2.4.1.131) (GAUGE-R06127)
   2 gdp-d-mannose + (glcnac)2 (man)3 (pp-dol)1 ⇌ 2 H+ + 2 gdp c10h12n5o11p2 + (glcnac)2 (man)4 (pp-dol)1  (cytosol)
   Genes: LOC100765573 or Alg11

19. Mannosyl (Alpha-1,6-)-Glycoprotein Beta-1,6-N-Acetyl-Glucosaminyltransferase (MNSERGALTg)
   udp-n-acetyl-d-glucosamine + nmser → udp c9h11n2o12p2 + n2mser  (Golgi apparatus)
   Genes: Mgat5b

20. CMP-N-acetylneuraminate:beta-D-galactosyl-(1->4)-N-acetyl-beta-D-glucosamine alpha-(2->6)-N-acetylneuraminyltransferase (ST6GALGNFTg)
   cmp-n-acetylneuraminate + galactosyl, n-acetylglucosaminyl, fucosyl-polypeptide → cmp c9h12n3o8p + n-acetylneuraminate, galactosyl, n-acetylglucosaminyl, fucosyl-polypeptide  (Golgi apparatus)
   Genes: St6gal1 or St6gal2

21. Dolichyl beta-D-glucosyl phosphate flippase (CHO) (DOLGLCP_ter)
   dolichyl beta-d-glucosyl phosphate [cytosol] → dolichyl beta-d-glucosyl phosphate [endoplasmic reticulum]

22. Dolichyl-beta-D-glucosyl-phosphate dolichylphosphohydrolase (CHO) (DOLGPP_er)
   h2o + dolichyl beta-d-glucosyl phosphate → H+ + d-glucose + dolichyl phosphate(2-)  (endoplasmic reticulum)

23. dolichol phosphate flippase (CHO) (DOLP_ter)
   dolichyl phosphate(2-) [endoplasmic reticulum] → dolichyl phosphate(2-) [cytosol]

24. Dolichyl-phosphate D-mannosyltransferase (CHO) (DOLPMT)
   gdp-d-mannose + dolichyl phosphate(2-) → gdp c10h12n5o11p2 + dolichyl phosphate d-mannose  (cytosol)
   Genes: Dpm3 and Dpm2 and Dpm1

25. dolichol-phosphate mannose flippase (CHO) (DOLMANP_ter)
   dolichyl phosphate d-mannose [cytosol] → dolichyl phosphate d-mannose [endoplasmic reticulum]

26. UDPglucose:dolichyl-phosphate beta-D-glucosyltransferase (CHO) (UDPDOLPT), EC 2.4.1.117
   dolichyl phosphate(2-) + udpglucose → udp c9h11n2o12p2 + dolichyl beta-d-glucosyl phosphate  (cytosol)
   Genes: Alg5

27. decaprenyl-diphosphate synthase (DPPS), EC 2.5.1.91
   7 isopentenyl diphosphate + farnesyl diphosphate → 7 diphosphate + all trans decaprenyl diphosphate  (cytosol)
   Genes: Pdss1 and Pdss2

28. farnesyltranstransferase (trans,trans,cis-geranylgeranyl diphosphate-generating) (FT), EC 2.5.1.-
   isopentenyl diphosphate + farnesyl diphosphate → diphosphate + trans,trans,cis-geranylgeranyl diphosphate  (cytosol)
   Genes: Ggps1

29. (2E, 6E)-Farnesyl Diphosphate Synthase (HMR_1532)
   diphosphate + trans,trans,cis-geranylgeranyl diphosphate ⇌ dimethylallyl diphosphate + farnesyl diphosphate  (cytosol)
   Genes: Ggps1 or Fdps

30. GAUGE-R01658
   dimethylallyl diphosphate [cytosol] + isopentenyl diphosphate [cytosol] ⇌ diphosphate [mitochondrion] + geranyl diphosphate [cytosol]
   Genes: Fdps or Ggps1